One subsystem of Achromobacter xylosoxidans NJ7201_G1323 (cristalzucsd/Achromobacter_xylosoxidans), a genome-scale metabolic model of Achromobacter xylosoxidans: 14 reactions and 18 genes.
The model file names no subsystems; reactions are grouped by the subsystem or pathway that their identifiers have in BiGG, VMH, KEGG or MetaCyc, so a group may be only a fragment of its pathway.

1. Phosphoribosylpyrophosphate synthetase, EC 2.7.6.1
   Alpha-D-Ribose 5-phosphate + ATP ⇌ H+ + 5-Phospho-alpha-D-ribose 1-diphosphate + AMP  (cytoplasm)
   Genes: fig|85698.285.peg.776

2. ATP phosphoribosyltransferase, EC 2.4.2.17
   ATP + 5-Phospho-alpha-D-ribose 1-diphosphate → 1-(5-Phosphoribosyl)-ATP + Diphosphate  (cytoplasm)
   Genes: fig|85698.285.peg.5956 and fig|85698.285.peg.1680

3. Phosphoribosyl-ATP pyrophosphatase, EC 3.6.1.31
   1-(5-Phosphoribosyl)-ATP + H2O → 1-(5-Phosphoribosyl)-AMP + H+ + Diphosphate  (cytoplasm)
   Genes: fig|85698.285.peg.5964

4. Phosphoribosyl-AMP cyclohydrolase, EC 3.5.4.19
   1-(5-Phosphoribosyl)-AMP + H2O → 1-(5-Phosphoribosyl)-5-[(5-phosphoribosylamino)methylideneamino]imidazole-4-carboxamide  (cytoplasm)
   Genes: fig|85698.285.peg.5963

5. 1-(5-phosphoribosyl)-5-[(5-phosphoribosylamino)methylideneamino)imidazole-4-carboxamide isomerase, EC 5.3.1.16
   1-(5-Phosphoribosyl)-5-[(5-phosphoribosylamino)methylideneamino]imidazole-4-carboxamide ⇌ 5-[(5-phospho-1-deoxyribulos-1-ylamino)methylideneamino]-1-(5-phosphoribosyl)imidazole-4-carboxamide  (cytoplasm)
   Genes: fig|85698.285.peg.5961

6. Imidazole-glycerol-3-phosphate synthase, EC 4.1.3.-, 2.4.2.-
   L-Glutamine + 5-[(5-phospho-1-deoxyribulos-1-ylamino)methylideneamino]-1-(5-phosphoribosyl)imidazole-4-carboxamide → H+ + 5-Amino-1-(5-Phospho-D-ribosyl)imidazole-4-carboxamide + D-erythro-1-(Imidazol-4-yl)glycerol 3-phosphate + L-Glutamate  (cytoplasm)
   Genes: fig|85698.285.peg.5960 and fig|85698.285.peg.5962

7. Imidazoleglycerol-phosphate dehydratase, EC 4.2.1.19
   D-erythro-1-(Imidazol-4-yl)glycerol 3-phosphate → 3-(Imidazol-4-yl)-2-oxopropyl phosphate + H2O  (cytoplasm)
   Genes: fig|85698.285.peg.5959

8. Histidinol-phosphate transaminase, EC 2.6.1.9
   L-Glutamate + 3-(Imidazol-4-yl)-2-oxopropyl phosphate → 2-Oxoglutarate + L-Histidinol phosphate  (cytoplasm)
   Genes: fig|85698.285.peg.5958 or fig|85698.285.peg.1675

9. Histidinol-phosphatase, EC 3.1.3.15
   L-Histidinol phosphate + H2O → Phosphate + L-Histidinol  (cytoplasm)
   Genes: fig|85698.285.peg.5208 or fig|85698.285.peg.44

10. Histidinol dehydrogenase, EC 1.1.1.23
   2 NAD+ + H2O + L-Histidinol → 3 H+ + L-Histidine + 2 NADH  (cytoplasm)
   Genes: fig|85698.285.peg.5957

11. Histidase r, EC 4.3.1.3
   L-Histidine → Ammonium + Urocanate  (cytoplasm)
   Genes: fig|85698.285.peg.5851

12. Urocanase, EC 4.2.1.49
   H2O + Urocanate → 4-Imidazolone-5-propanoate  (cytoplasm)
   Genes: fig|85698.285.peg.5853

13. 4 Imidazolone 5 propanoate propionase
   H2O + 4-Imidazolone-5-propanoate → N-Formimino-L-glutamate  (cytoplasm)
   Genes: fig|85698.285.peg.5849

14. N Formimino L glutamate formiminohydrolase
   H2O + N-Formimino-L-glutamate → L-Glutamate + Formamide  (cytoplasm)
   Genes: fig|85698.285.peg.2314

Subsystem: Histidine metabolism